Pathway: Biosynthesis of amino acids - Crassaminicella thermophila
KEGG pathway crs01230
Organism: Crassaminicella thermophila (Prokaryotes > Bacteria > Clostridia > Crassaminicella)
The steps and any description are KEGG's general ones. This genome's genes are matched to them by orthology.
Class: Pathway map

[Valine/isoleucine biosynthesis, pyruvate => valine / 2-oxobutanoate => isoleucine (module M00019, complete in this genome)]
Step 1: Pyruvate => (S)-2-Acetolactate. (S)-2-Acetolactate + CO2 <=> 2 Pyruvate (R00226, EC 2.2.1.6). Catalysed by acetolactate synthase I/II/III large subunit: ilvB (FQB35_04215), ilvB (FQB35_14960); acetolactate synthase I/III small subunit: FQB35_04205, ilvN (FQB35_14965).
Step 2: (S)-2-Acetolactate <=> 3-Hydroxy-3-methyl-2-oxobutanoic acid (R05071, EC 1.1.1.86). Catalysed by ketol-acid reductoisomerase: ilvC (FQB35_04210).
Step 3: 3-Hydroxy-3-methyl-2-oxobutanoic acid => (R)-2,3-Dihydroxy-3-methylbutanoate. (R)-2,3-Dihydroxy-3-methylbutanoate + NADP+ <=> 3-Hydroxy-3-methyl-2-oxobutanoic acid + NADPH + H+ (R04440, EC 1.1.1.86). Catalysed by ketol-acid reductoisomerase: ilvC.
Alternative to steps 2-3: (S)-2-Acetolactate => (R)-2,3-Dihydroxy-3-methylbutanoate. (R)-2,3-Dihydroxy-3-methylbutanoate + NADP+ <=> (S)-2-Acetolactate + NADPH + H+ (R04439, EC 1.1.1.86). Catalysed by ketol-acid reductoisomerase: ilvC.
Step 4: (R)-2,3-Dihydroxy-3-methylbutanoate => 3-Methyl-2-oxobutanoic acid. (R)-2,3-Dihydroxy-3-methylbutanoate <=> 3-Methyl-2-oxobutanoic acid + H2O (R04441, EC 4.2.1.9). Catalysed by dihydroxy-acid dehydratase: ilvD (FQB35_03080).
Step 5: 3-Methyl-2-oxobutanoic acid <=> L-Valine. L-Valine + 2-Oxoglutarate <=> 3-Methyl-2-oxobutanoic acid + L-Glutamate (R01214, EC 2.6.1.42). Catalysed by branched-chain amino acid aminotransferase: FQB35_02070, FQB35_03805.
Step 6: New starting compound: 2-Oxobutanoate => (S)-2-Aceto-2-hydroxybutanoate. Pyruvate + 2-Oxobutanoate <=> (S)-2-Aceto-2-hydroxybutanoate + CO2 (R08648, EC 2.2.1.6). Catalysed by acetolactate synthase I/II/III large subunit: ilvB; acetolactate synthase I/III small subunit: FQB35_04205, ilvN.
Step 7: (S)-2-Aceto-2-hydroxybutanoate <=> (R)-3-Hydroxy-3-methyl-2-oxopentanoate (R05069, EC 1.1.1.86). Catalysed by ketol-acid reductoisomerase: ilvC.
Step 8: (R)-3-Hydroxy-3-methyl-2-oxopentanoate => (R)-2,3-Dihydroxy-3-methylpentanoate. (R)-2,3-Dihydroxy-3-methylpentanoate + NADP+ <=> (R)-3-Hydroxy-3-methyl-2-oxopentanoate + NADPH + H+ (R05068, EC 1.1.1.86). Catalysed by ketol-acid reductoisomerase: ilvC.
Step 9: (R)-2,3-Dihydroxy-3-methylpentanoate => (S)-3-Methyl-2-oxopentanoic acid. (R)-2,3-Dihydroxy-3-methylpentanoate <=> (S)-3-Methyl-2-oxopentanoic acid + H2O (R05070, EC 4.2.1.9). Catalysed by dihydroxy-acid dehydratase: ilvD.
Step 10: (S)-3-Methyl-2-oxopentanoic acid <=> L-Isoleucine. L-Isoleucine + 2-Oxoglutarate <=> (S)-3-Methyl-2-oxopentanoic acid + L-Glutamate (R02199, EC 2.6.1.42). Catalysed by branched-chain amino acid aminotransferase: FQB35_02070, FQB35_03805.

[Lysine biosynthesis, succinyl-DAP pathway, aspartate => lysine (module M00016, complete in this genome)]
Step 1: L-Aspartate => 4-Phospho-L-aspartate. ATP + L-Aspartate <=> ADP + 4-Phospho-L-aspartate (R00480, EC 2.7.2.4). Catalysed by aspartate kinase: FQB35_01025, FQB35_02720, dapG (FQB35_07445).
Step 2: 4-Phospho-L-aspartate => L-Aspartate 4-semialdehyde. L-Aspartate 4-semialdehyde + Orthophosphate + NADP+ <=> 4-Phospho-L-aspartate + NADPH + H+ (R02291, EC 1.2.1.11). Catalysed by aspartate-semialdehyde dehydrogenase: FQB35_09440.
Step 3: L-Aspartate 4-semialdehyde => (2S,4S)-4-Hydroxy-2,3,4,5-tetrahydrodipicolinate. L-Aspartate 4-semialdehyde + Pyruvate <=> (2S,4S)-4-Hydroxy-2,3,4,5-tetrahydrodipicolinate + H2O (R10147, EC 4.3.3.7). Catalysed by 4-hydroxy-tetrahydrodipicolinate synthase: FQB35_09445.
Step 4: (2S,4S)-4-Hydroxy-2,3,4,5-tetrahydrodipicolinate => 2,3,4,5-Tetrahydrodipicolinate. 2,3,4,5-Tetrahydrodipicolinate + NAD+ + H2O <=> (2S,4S)-4-Hydroxy-2,3,4,5-tetrahydrodipicolinate + NADH + H+ (R04198, EC 1.17.1.8). Catalysed by 4-hydroxy-tetrahydrodipicolinate reductase: dapB (FQB35_03540), FQB35_09450. Alternatively: 2,3,4,5-Tetrahydrodipicolinate + NADP+ + H2O <=> (2S,4S)-4-Hydroxy-2,3,4,5-tetrahydrodipicolinate + NADPH + H+ (R04199, EC 1.17.1.8). Catalysed by 4-hydroxy-tetrahydrodipicolinate reductase: dapB, FQB35_09450.
Step 5: 2,3,4,5-Tetrahydrodipicolinate => N-Succinyl-2-L-amino-6-oxoheptanedioate. Succinyl-CoA + 2,3,4,5-Tetrahydrodipicolinate + H2O <=> CoA + N-Succinyl-2-L-amino-6-oxoheptanedioate (R04365, EC 2.3.1.117). Catalysed by 2,3,4,5-tetrahydropyridine-2,6-dicarboxylate N-succinyltransferase: dapD (FQB35_09455).
Step 6: N-Succinyl-2-L-amino-6-oxoheptanedioate => N-Succinyl-LL-2,6-diaminoheptanedioate. N-Succinyl-LL-2,6-diaminoheptanedioate + 2-Oxoglutarate <=> N-Succinyl-2-L-amino-6-oxoheptanedioate + L-Glutamate (R04475, EC 2.6.1.17). Catalysed by acetylornithine/N-succinyldiaminopimelate aminotransferase: FQB35_00335.
Step 7: N-Succinyl-LL-2,6-diaminoheptanedioate => LL-2,6-Diaminoheptanedioate. N-Succinyl-LL-2,6-diaminoheptanedioate + H2O <=> Succinate + LL-2,6-Diaminoheptanedioate (R02734, EC 3.5.1.18). Catalysed by succinyl-diaminopimelate desuccinylase: pepV (FQB35_02725).
Step 8: LL-2,6-Diaminoheptanedioate <=> meso-2,6-Diaminoheptanedioate (R02735, EC 5.1.1.7). Catalysed by diaminopimelate epimerase: FQB35_09460.
Step 9: meso-2,6-Diaminoheptanedioate => L-Lysine. meso-2,6-Diaminoheptanedioate <=> L-Lysine + CO2 (R00451, EC 4.1.1.20). Catalysed by diaminopimelate decarboxylase: lysA (FQB35_09465).

[Tryptophan biosynthesis, chorismate => tryptophan (module M00023, complete in this genome)]
Step 1: Chorismate => Anthranilate. Chorismate + Ammonia <=> Anthranilate + Pyruvate + H2O (R00985, EC 4.1.3.27). Catalysed by anthranilate synthase component I: trpE (FQB35_04910); anthranilate synthase component II: FQB35_04915. Alternatively: Chorismate + L-Glutamine <=> Anthranilate + Pyruvate + L-Glutamate (R00986, EC 4.1.3.27). Catalysed by anthranilate synthase component I: trpE; anthranilate synthase component II: FQB35_04915.
Step 2: Anthranilate => N-(5-Phospho-D-ribosyl)anthranilate. N-(5-Phospho-D-ribosyl)anthranilate + Diphosphate <=> Anthranilate + 5-Phospho-alpha-D-ribose 1-diphosphate (R01073, EC 2.4.2.18). Catalysed by anthranilate phosphoribosyltransferase: trpD (FQB35_04920).
Step 3: N-(5-Phospho-D-ribosyl)anthranilate <=> 1-(2-Carboxyphenylamino)-1-deoxy-D-ribulose 5-phosphate (R03509, EC 5.3.1.24). Catalysed by phosphoribosylanthranilate isomerase: FQB35_04930.
Step 4: 1-(2-Carboxyphenylamino)-1-deoxy-D-ribulose 5-phosphate => Indoleglycerol phosphate. 1-(2-Carboxyphenylamino)-1-deoxy-D-ribulose 5-phosphate <=> Indoleglycerol phosphate + CO2 + H2O (R03508, EC 4.1.1.48). Catalysed by indole-3-glycerol phosphate synthase: trpC (FQB35_04925).
Step 5: Indoleglycerol phosphate => L-Tryptophan. L-Serine + Indoleglycerol phosphate <=> L-Tryptophan + D-Glyceraldehyde 3-phosphate + H2O (R02722, EC 4.2.1.20). Catalysed by tryptophan synthase alpha chain: FQB35_04940; tryptophan synthase beta chain: trpB (FQB35_04935).

[Glycolysis, core module involving three-carbon compounds (module M00002, complete in this genome)]
Step 1: Glycerone phosphate <=> D-Glyceraldehyde 3-phosphate. D-Glyceraldehyde 3-phosphate <=> Glycerone phosphate (R01015, EC 5.3.1.1). Catalysed by triosephosphate isomerase (TIM): FQB35_05460.
Step 2: D-Glyceraldehyde 3-phosphate <=> 3-Phospho-D-glyceroyl phosphate. D-Glyceraldehyde 3-phosphate + Orthophosphate + NAD+ <=> 3-Phospho-D-glyceroyl phosphate + NADH + H+ (R01061, EC 1.2.1.12). Catalysed by glyceraldehyde 3-phosphate dehydrogenase (phosphorylating): gap (FQB35_05450), gap (FQB35_10750).
Step 3: 3-Phospho-D-glyceroyl phosphate <=> 3-Phospho-D-glycerate. ATP + 3-Phospho-D-glycerate <=> ADP + 3-Phospho-D-glyceroyl phosphate (R01512, EC 2.7.2.3). Catalysed by phosphoglycerate kinase: FQB35_05455.
Step 4: 3-Phospho-D-glycerate <=> 2-Phospho-D-glycerate. 2-Phospho-D-glycerate <=> 3-Phospho-D-glycerate (R01518, EC 5.4.2.12). Catalysed by 2,3-bisphosphoglycerate-independent phosphoglycerate mutase: FQB35_02845; 2,3-bisphosphoglycerate-independent phosphoglycerate mutase: FQB35_13095.
Step 5: 2-Phospho-D-glycerate <=> Phosphoenolpyruvate. 2-Phospho-D-glycerate <=> Phosphoenolpyruvate + H2O (R00658, EC 4.2.1.11). Catalysed by enolase 1/2/3: eno (FQB35_05465).
Step 6: Phosphoenolpyruvate => Pyruvate. ATP + Pyruvate <=> ADP + Phosphoenolpyruvate (R00200, EC 2.7.1.40). Catalysed by pyruvate kinase: pyk (FQB35_04005).

[Threonine biosynthesis, aspartate => homoserine => threonine (module M00018, complete in this genome)]
Step 1: L-Aspartate => 4-Phospho-L-aspartate. Reaction R00480 (FQB35_01025, FQB35_02720, dapG), as in step 1 of module M00016.
Step 2: 4-Phospho-L-aspartate => L-Aspartate 4-semialdehyde. Reaction R02291 (FQB35_09440), as in step 2 of module M00016.
Step 3: L-Aspartate 4-semialdehyde => L-Homoserine. L-Homoserine + NAD+ <=> L-Aspartate 4-semialdehyde + NADH + H+ (R01773, EC 1.1.1.3). Catalysed by homoserine dehydrogenase: FQB35_05325. Alternatively: L-Homoserine + NADP+ <=> L-Aspartate 4-semialdehyde + NADPH + H+ (R01775, EC 1.1.1.3). Catalysed by homoserine dehydrogenase: FQB35_05325.
Step 4: L-Homoserine => O-Phospho-L-homoserine. ATP + L-Homoserine <=> ADP + O-Phospho-L-homoserine (R01771, EC 2.7.1.39). Catalysed by homoserine kinase: FQB35_01455.
Step 5: O-Phospho-L-homoserine => L-Threonine. O-Phospho-L-homoserine + H2O <=> L-Threonine + Orthophosphate (R01466, EC 4.2.3.1). Catalysed by threonine synthase: FQB35_03705.

[Ornithine biosynthesis, glutamate => ornithine (module M00028, complete in this genome)]
Step 1: L-Glutamate => N-Acetyl-L-glutamate. Acetyl-CoA + L-Glutamate <=> CoA + N-Acetyl-L-glutamate (R00259, EC 2.3.1.1). Catalysed by glutamate N-acetyltransferase / amino-acid N-acetyltransferase: argJ (FQB35_00320).
Step 2: N-Acetyl-L-glutamate => N-Acetyl-L-glutamate 5-phosphate. ATP + N-Acetyl-L-glutamate <=> ADP + N-Acetyl-L-glutamate 5-phosphate (R02649, EC 2.7.2.8). Catalysed by acetylglutamate kinase: argB (FQB35_00330).
Step 3: N-Acetyl-L-glutamate 5-phosphate => N-Acetyl-L-glutamate 5-semialdehyde. N-Acetyl-L-glutamate 5-semialdehyde + Orthophosphate + NADP+ <=> N-Acetyl-L-glutamate 5-phosphate + NADPH + H+ (R03443, EC 1.2.1.38). Catalysed by N-acetyl-gamma-glutamyl-phosphate reductase: FQB35_00325.
Step 4: N-Acetyl-L-glutamate 5-semialdehyde => N-Acetylornithine. N-Acetylornithine + 2-Oxoglutarate <=> N-Acetyl-L-glutamate 5-semialdehyde + L-Glutamate (R02283, EC 2.6.1.11). Catalysed by acetylornithine/N-succinyldiaminopimelate aminotransferase: FQB35_00335.
Step 5: N-Acetylornithine => L-Ornithine. N-Acetylornithine + L-Glutamate <=> L-Ornithine + N-Acetyl-L-glutamate (R02282, EC 2.3.1.35). Catalysed by glutamate N-acetyltransferase / amino-acid N-acetyltransferase: argJ.

[Pentose phosphate pathway, non-oxidative phase, fructose-6P => ribose-5P (module M00007, complete in this genome)]
Step 1: D-Fructose 6-phosphate + D-Glyceraldehyde 3-phosphate <=> D-Erythrose 4-phosphate + D-Xylulose 5-phosphate (R01067, EC 2.2.1.1). Catalysed by transketolase: FQB35_03190, FQB35_03195.
Step 2: D-Erythrose 4-phosphate + D-Fructose 6-phosphate <=> Sedoheptulose 7-phosphate + D-Glyceraldehyde 3-phosphate. Sedoheptulose 7-phosphate + D-Glyceraldehyde 3-phosphate <=> D-Erythrose 4-phosphate + D-Fructose 6-phosphate (R08575, EC 2.2.1.2). Catalysed by transaldolase: fsa (FQB35_13730).
Step 3: Sedoheptulose 7-phosphate + D-Glyceraldehyde 3-phosphate <=> D-Ribose 5-phosphate + D-Xylulose 5-phosphate (R01641, EC 2.2.1.1). Catalysed by transketolase: FQB35_03190, FQB35_03195.
Step 4: D-Xylulose 5-phosphate <=> D-Ribulose 5-phosphate. D-Ribulose 5-phosphate <=> D-Xylulose 5-phosphate (R01529, EC 5.1.3.1). Catalysed by ribulose-phosphate 3-epimerase: FQB35_06250.
Step 5: D-Ribulose 5-phosphate <=> D-Ribose 5-phosphate. D-Ribose 5-phosphate <=> D-Ribulose 5-phosphate (R01056, EC 5.3.1.6). Catalysed by ribose 5-phosphate isomerase B: rpiB (FQB35_13670).

[Proline biosynthesis, glutamate => proline (module M00015, complete in this genome)]
Step 1: L-Glutamate => L-Glutamyl 5-phosphate. ATP + L-Glutamate <=> ADP + L-Glutamyl 5-phosphate (R00239, EC 2.7.2.11). Catalysed by glutamate 5-kinase: proB (FQB35_07375).
Step 2: L-Glutamyl 5-phosphate => L-Glutamate 5-semialdehyde. L-Glutamate 5-semialdehyde + Orthophosphate + NADP+ <=> L-Glutamyl 5-phosphate + NADPH + H+ (R03313, EC 1.2.1.41). Catalysed by glutamate-5-semialdehyde dehydrogenase: FQB35_07380.
Step 3: L-Glutamate 5-semialdehyde => (S)-1-Pyrroline-5-carboxylate. L-Glutamate 5-semialdehyde <=> (S)-1-Pyrroline-5-carboxylate + H2O (R03314). Non-enzymatic.
Step 4: (S)-1-Pyrroline-5-carboxylate => L-Proline. L-Proline + NADP+ <=> (S)-1-Pyrroline-5-carboxylate + NADPH + H+ (R01251, EC 1.5.1.2). Catalysed by pyrroline-5-carboxylate reductase: proC (FQB35_11505).

[Arginine biosynthesis, ornithine => arginine (module M00844, complete in this genome)]
Step 1: Carbamoyl phosphate + L-Ornithine => L-Citrulline. Carbamoyl phosphate + L-Ornithine <=> Orthophosphate + L-Citrulline (R01398, EC 2.1.3.3). Catalysed by ornithine carbamoyltransferase: argF (FQB35_13925).
Step 2: L-Citrulline + L-Aspartate => N-(L-Arginino)succinate. ATP + L-Citrulline + L-Aspartate <=> AMP + Diphosphate + N-(L-Arginino)succinate (R01954, EC 6.3.4.5). Catalysed by argininosuccinate synthase: FQB35_13935.
Step 3: N-(L-Arginino)succinate => L-Arginine + Fumarate. N-(L-Arginino)succinate <=> Fumarate + L-Arginine (R01086, EC 4.3.2.1). Catalysed by argininosuccinate lyase: argH (FQB35_13930).

[Cysteine biosynthesis, serine => cysteine (module M00021, complete in this genome)]
Step 1: L-Serine => O-Acetyl-L-serine. L-Serine + Acetyl-CoA <=> O-Acetyl-L-serine + CoA (R00586, EC 2.3.1.30). Catalysed by serine O-acetyltransferase: cysE (FQB35_01505).
Step 2: O-Acetyl-L-serine + Hydrogen sulfide => L-Cysteine. O-Acetyl-L-serine + Hydrogen sulfide <=> L-Cysteine + Acetate (R00897, EC 2.5.1.47). Catalysed by cysteine synthase: cysK (FQB35_08440), FQB35_14285.

[Citrate cycle, first carbon oxidation, oxaloacetate => 2-oxoglutarate (module M00010, complete in this genome)]
Step 1: Oxaloacetate + Acetyl-CoA => Citrate. Citrate + CoA <=> Acetyl-CoA + H2O + Oxaloacetate (R00351, EC 2.3.3.5). Catalysed by 2-methylcitrate synthase: FQB35_02975.
Step 2: Citrate => Isocitrate. Reaction R01325 then R01900 or R01324. No gene is listed for this step.
Step 3: Isocitrate => 2-Oxoglutarate. Isocitrate + NAD+ <=> 2-Oxoglutarate + CO2 + NADH + H+ (R00709, EC 1.1.1.41). Catalysed by isocitrate dehydrogenase (NAD+): FQB35_02980.

[Histidine biosynthesis, PRPP => histidine (module M00026, partly present)]
Step 1: 5-Phospho-alpha-D-ribose 1-diphosphate => 1-(5-Phospho-D-ribosyl)-ATP. 1-(5-Phospho-D-ribosyl)-ATP + Diphosphate <=> ATP + 5-Phospho-alpha-D-ribose 1-diphosphate (R01071, EC 2.4.2.17). Catalysed by ATP phosphoribosyltransferase: FQB35_05740; ATP phosphoribosyltransferase regulatory subunit: hisZ (FQB35_05735).
Step 2: 1-(5-Phospho-D-ribosyl)-ATP => Phosphoribosyl-AMP. 1-(5-Phospho-D-ribosyl)-ATP + H2O <=> Phosphoribosyl-AMP + Diphosphate (R04035, EC 3.6.1.31). Catalysed by phosphoribosyl-AMP cyclohydrolase / phosphoribosyl-ATP pyrophosphohydrolase: FQB35_05770.
Step 3: Phosphoribosyl-AMP => 5-(5-Phospho-D-ribosylaminoformimino)-1-(5-phosphoribosyl)-imidazole-4-carboxamide. Phosphoribosyl-AMP + H2O <=> 5-(5-Phospho-D-ribosylaminoformimino)-1-(5-phosphoribosyl)-imidazole-4-carboxamide (R04037, EC 3.5.4.19). Catalysed by phosphoribosyl-AMP cyclohydrolase / phosphoribosyl-ATP pyrophosphohydrolase: FQB35_05770.
Step 4: 5-(5-Phospho-D-ribosylaminoformimino)-1-(5-phosphoribosyl)-imidazole-4-carboxamide <=> N-(5'-Phospho-D-1'-ribulosylformimino)-5-amino-1-(5''-phospho-D-ribosyl)-4-imidazolecarboxamide (R04640, EC 5.3.1.16). Catalysed by phosphoribosylformimino-5-aminoimidazole carboxamide ribotide isomerase: hisA (FQB35_05760).
Step 5: N-(5'-Phospho-D-1'-ribulosylformimino)-5-amino-1-(5''-phospho-D-ribosyl)-4-imidazolecarboxamide => D-erythro-1-(Imidazol-4-yl)glycerol 3-phosphate. N-(5'-Phospho-D-1'-ribulosylformimino)-5-amino-1-(5''-phospho-D-ribosyl)-4-imidazolecarboxamide + L-Glutamine <=> D-erythro-1-(Imidazol-4-yl)glycerol 3-phosphate + 1-(5'-Phosphoribosyl)-5-amino-4-imidazolecarboxamide + L-Glutamate (R04558, EC 4.3.2.10). Catalysed by imidazole glycerol-phosphate synthase subunit HisF: hisF (FQB35_05765); imidazole glycerol-phosphate synthase subunit HisH: hisH (FQB35_05755).
Step 6: D-erythro-1-(Imidazol-4-yl)glycerol 3-phosphate => 3-(Imidazol-4-yl)-2-oxopropyl phosphate. D-erythro-1-(Imidazol-4-yl)glycerol 3-phosphate <=> 3-(Imidazol-4-yl)-2-oxopropyl phosphate + H2O (R03457, EC 4.2.1.19). Catalysed by imidazoleglycerol-phosphate dehydratase: hisB (FQB35_05750).
Step 7: 3-(Imidazol-4-yl)-2-oxopropyl phosphate => L-Histidinol phosphate. L-Histidinol phosphate + 2-Oxoglutarate <=> 3-(Imidazol-4-yl)-2-oxopropyl phosphate + L-Glutamate (R03243, EC 2.6.1.9). Catalysed by histidinol-phosphate aminotransferase: hisC (FQB35_05745).
Step 8: L-Histidinol phosphate => L-Histidinol. L-Histidinol phosphate + H2O <=> L-Histidinol + Orthophosphate (R03013, EC 3.1.3.15). Catalysed by histidinol-phosphatase (PHP family): FQB35_03075.
Step 9: L-Histidinol => L-Histidinal. Reaction R03012. No gene is listed for this step.
Step 10: L-Histidinal => L-Histidine. Reaction R01163. No gene is listed for this step.

[Methionine biosynthesis, aspartate => homoserine => methionine (module M00017, partly present)]
Step 1: L-Aspartate => 4-Phospho-L-aspartate. Reaction R00480 (FQB35_01025, FQB35_02720, dapG), as in step 1 of module M00016.
Step 2: 4-Phospho-L-aspartate => L-Aspartate 4-semialdehyde. Reaction R02291 (FQB35_09440), as in step 2 of module M00016.
Step 3: L-Aspartate 4-semialdehyde => L-Homoserine. Reaction R01773 (FQB35_05325), as in step 3 of module M00018. Alternatively: Reaction R01775 (FQB35_05325), as in step 3 of module M00018.
Step 4: L-Homoserine => O-Succinyl-L-homoserine. Succinyl-CoA + L-Homoserine <=> CoA + O-Succinyl-L-homoserine (R01777, EC 2.3.1.46). Catalysed by homoserine O-succinyltransferase/O-acetyltransferase: metA (FQB35_04295).
Step 5: O-Succinyl-L-homoserine => L-Cystathionine. Reaction R03260. No gene is listed for this step.
Step 6: From the product of step 3: L-Homoserine => O-Phospho-L-homoserine. Reaction R01771 (FQB35_01455), as in step 4 of module M00018.
Step 7: O-Phospho-L-homoserine => L-Cystathionine. Reaction R13363. No gene is listed for this step.
Step 8: L-Cystathionine => L-Homocysteine. L-Cystathionine + H2O <=> L-Homocysteine + Ammonia + Pyruvate (R01286, EC 4.4.1.13). Catalysed by cysteine-S-conjugate beta-lyase: FQB35_14290.
Step 9: L-Homocysteine => L-Methionine. 5-Methyltetrahydrofolate + L-Homocysteine <=> Tetrahydrofolate + L-Methionine (R00946, EC 2.1.1.13). Catalysed by 5-methyltetrahydrofolate--homocysteine methyltransferase: FQB35_11370.

[Shikimate pathway, phosphoenolpyruvate + erythrose-4P => chorismate (module M00022, partly present)]
Step 1: Phosphoenolpyruvate + D-Erythrose 4-phosphate => 2-Dehydro-3-deoxy-D-arabino-heptonate 7-phosphate. Phosphoenolpyruvate + D-Erythrose 4-phosphate + H2O <=> 2-Dehydro-3-deoxy-D-arabino-heptonate 7-phosphate + Orthophosphate (R01826, EC 2.5.1.54). Catalysed by 3-deoxy-7-phosphoheptulonate synthase: aroF (FQB35_00800), aroF (FQB35_04905), aroF (FQB35_04945).
Step 2: 2-Dehydro-3-deoxy-D-arabino-heptonate 7-phosphate => 3-Dehydroquinate. 2-Dehydro-3-deoxy-D-arabino-heptonate 7-phosphate <=> 3-Dehydroquinate + Orthophosphate (R03083, EC 4.2.3.4). Catalysed by 3-dehydroquinate synthase: FQB35_04955.
Step 3: 3-Dehydroquinate => 3-Dehydroshikimate. 3-Dehydroquinate <=> 3-Dehydroshikimate + H2O (R03084, EC 4.2.1.10). Catalysed by 3-dehydroquinate dehydratase II: aroQ (FQB35_04985).
Step 4: 3-Dehydroshikimate => Shikimate. Reaction R02413. No gene is listed for this step.
Step 5: Shikimate => Shikimate 3-phosphate. ATP + Shikimate <=> ADP + Shikimate 3-phosphate (R02412, EC 2.7.1.71). Catalysed by shikimate kinase: FQB35_04980.
Step 6: Shikimate 3-phosphate => 5-O-(1-Carboxyvinyl)-3-phosphoshikimate. Phosphoenolpyruvate + Shikimate 3-phosphate <=> Orthophosphate + 5-O-(1-Carboxyvinyl)-3-phosphoshikimate (R03460, EC 2.5.1.19). Catalysed by 3-phosphoshikimate 1-carboxyvinyltransferase: aroA (FQB35_04960).
Step 7: 5-O-(1-Carboxyvinyl)-3-phosphoshikimate => Chorismate. 5-O-(1-Carboxyvinyl)-3-phosphoshikimate <=> Chorismate + Orthophosphate (R01714, EC 4.2.3.5). Catalysed by chorismate synthase: aroC (FQB35_04965).

[Cysteine biosynthesis, methionine => cysteine (module M00609, partly present)]
Step 1: L-Methionine => S-Adenosyl-L-methionine. Orthophosphate + Diphosphate + S-Adenosyl-L-methionine <=> ATP + L-Methionine + H2O (R00177, EC 2.5.1.6). Catalysed by S-adenosylmethionine synthetase: FQB35_02335.
Step 2: S-Adenosyl-L-methionine <=> S-Adenosyl-L-homocysteine (R10404, EC 2.1.1.-). Catalysed by putative AdoMet-dependent methyltransferase: FQB35_14300.
Step 3: S-Adenosyl-L-homocysteine => S-Ribosyl-L-homocysteine. S-Adenosyl-L-homocysteine + H2O <=> S-Ribosyl-L-homocysteine + Adenine (R00194, EC 3.2.2.9). Catalysed by adenosylhomocysteine nucleosidase: FQB35_06145.
Step 4: S-Ribosyl-L-homocysteine => L-Homocysteine. S-Ribosyl-L-homocysteine <=> (S)-4,5-Dihydroxypentane-2,3-dione + L-Homocysteine (R01291, EC 4.4.1.21). Catalysed by S-ribosylhomocysteine lyase: FQB35_14295.
Step 5: L-Homocysteine => L-Cystathionine. Reaction R10305. No gene is listed for this step.
Step 6: L-Cystathionine => L-Cysteine. Reaction R01001. No gene is listed for this step.

[Phenylalanine biosynthesis, chorismate => phenylpyruvate => phenylalanine (module M00024, partly present)]
Step 1: Chorismate <=> Prephenate (R01715, EC 5.4.99.5). Catalysed by chorismate mutase: FQB35_01450; chorismate mutase / prephenate dehydratase: FQB35_04970.
Step 2: Prephenate => Phenylpyruvate. Prephenate <=> Phenylpyruvate + H2O + CO2 (R01373, EC 4.2.1.51). Catalysed by chorismate mutase / prephenate dehydratase: FQB35_04970.
Step 3: Phenylpyruvate => L-Phenylalanine. L-Phenylalanine + 2-Oxoglutarate <=> Phenylpyruvate + L-Glutamate (R00694, EC 2.6.1.1, 2.6.1.9). Catalysed by aspartate aminotransferase: FQB35_02780, FQB35_05280, FQB35_13255; histidinol-phosphate aminotransferase: hisC; aspartate aminotransferase: FQB35_00990.

[Tyrosine biosynthesis, chorismate => HPP => tyrosine (module M00025, partly present)]
Step 1: Chorismate => Prephenate. Reaction R01715 (FQB35_01450, FQB35_04970), as in step 1 of module M00024.
Step 2: Prephenate => 3-(4-Hydroxyphenyl)pyruvate. Prephenate + NAD+ <=> 3-(4-Hydroxyphenyl)pyruvate + CO2 + NADH + H+ (R01728, EC 1.3.1.12). Catalysed by prephenate dehydrogenase: FQB35_04950.
Step 3: 3-(4-Hydroxyphenyl)pyruvate => L-Tyrosine. L-Tyrosine + 2-Oxoglutarate <=> 3-(4-Hydroxyphenyl)pyruvate + L-Glutamate (R00734, EC 2.6.1.1, 2.6.1.9). Catalysed by aspartate aminotransferase: FQB35_02780, FQB35_05280, FQB35_13255; histidinol-phosphate aminotransferase: hisC; aspartate aminotransferase: FQB35_00990.

[Isoleucine biosynthesis, pyruvate => 2-oxobutanoate (module M00535, partly present)]
Step 1: Pyruvate => (R)-2-Methylmalate. Reaction R07399. No gene is listed for this step.
Step 2: (R)-2-Methylmalate => 2-Methylmaleate. (R)-2-Methylmalate <=> 2-Methylmaleate + H2O (R03896, EC 4.2.1.35). Catalysed by 3-isopropylmalate/(R)-2-methylmalate dehydratase large subunit: leuC (FQB35_04225); 3-isopropylmalate/(R)-2-methylmalate dehydratase small subunit: leuD (FQB35_04230).
Step 3: 2-Methylmaleate => D-erythro-3-Methylmalate. 2-Methylmaleate + H2O <=> D-erythro-3-Methylmalate (R03898, EC 4.2.1.35). Catalysed by 3-isopropylmalate/(R)-2-methylmalate dehydratase large subunit: leuC; 3-isopropylmalate/(R)-2-methylmalate dehydratase small subunit: leuD.
Step 4: D-erythro-3-Methylmalate => 2-Oxobutanoate. 2-Oxobutanoate + CO2 + NADH + H+ <=> D-erythro-3-Methylmalate + NAD+ (R00994, EC 1.1.1.85). Catalysed by 3-isopropylmalate dehydrogenase: leuB (FQB35_04235).

[Serine biosynthesis, glycerate-3P => serine (module M00020, partly present)]
Step 1: 3-Phospho-D-glycerate <=> 3-Phosphonooxypyruvate. 3-Phospho-D-glycerate + NAD+ <=> 3-Phosphonooxypyruvate + NADH + H+ (R01513, EC 1.1.1.95). Catalysed by D-3-phosphoglycerate dehydrogenase / 2-oxoglutarate reductase: FQB35_00350.
Step 2: 3-Phosphonooxypyruvate <=> O-Phospho-L-serine. Reaction R04173. No gene is listed for this step.
Step 3: O-Phospho-L-serine => L-Serine. O-Phospho-L-serine + H2O <=> L-Serine + Orthophosphate (R00582, EC 3.1.3.3). Catalysed by phosphoserine phosphatase: FQB35_07235.

[Formaldehyde assimilation, ribulose monophosphate pathway (module M00345, partly present)]
Step 1: D-Ribulose 5-phosphate + Formaldehyde <=> D-arabino-Hex-3-ulose 6-phosphate. Reaction R05338. No gene is listed for this step.
Step 2: D-arabino-Hex-3-ulose 6-phosphate <=> D-Fructose 6-phosphate. Reaction R05339. No gene is listed for this step.
Step 3: D-Fructose 6-phosphate <=> D-Fructose 1,6-bisphosphate. ATP + D-Fructose 6-phosphate <=> ADP + D-Fructose 1,6-bisphosphate (R00756, EC 2.7.1.11). Catalysed by 6-phosphofructokinase 1: pfkA (FQB35_02120), pfkA (FQB35_03455), pfkA (FQB35_04000).
Step 4: D-Fructose 1,6-bisphosphate <=> D-Glyceraldehyde 3-phosphate. D-Fructose 1,6-bisphosphate <=> Glycerone phosphate + D-Glyceraldehyde 3-phosphate (R01068, EC 4.1.2.13). Catalysed by fructose-bisphosphate aldolase, class II: FQB35_02115, FQB35_03450, FQB35_04055, fba (FQB35_04885).

[Further reactions]
2,3,4,5-Tetrahydrodipicolinate => LL-2,6-Diaminoheptanedioate. LL-2,6-Diaminoheptanedioate + 2-Oxoglutarate <=> 2,3,4,5-Tetrahydrodipicolinate + L-Glutamate + H2O (R07613, EC 2.6.1.83). Catalysed by LL-diaminopimelate aminotransferase: FQB35_11045.
L-Arginine => L-Ornithine + Urea. L-Arginine + H2O <=> L-Ornithine + Urea (R00551, EC 3.5.3.1). Catalysed by arginase: rocF (FQB35_05045).
L-Arogenate => L-Phenylalanine. L-Arogenate <=> L-Phenylalanine + H2O + CO2 (R00691, EC 4.2.1.51). Catalysed by chorismate mutase / prephenate dehydratase: FQB35_04970.
D-Ribose 5-phosphate => 5-Phospho-alpha-D-ribose 1-diphosphate. ATP + D-Ribose 5-phosphate <=> AMP + 5-Phospho-alpha-D-ribose 1-diphosphate (R01049, EC 2.7.6.1). Catalysed by ribose-phosphate pyrophosphokinase: FQB35_01110.
Pyruvate => Oxaloacetate. ATP + Pyruvate + HCO3- <=> ADP + Orthophosphate + Oxaloacetate (R00344, EC 6.4.1.1). Catalysed by pyruvate carboxylase: FQB35_04285.
3-Methyl-2-oxobutanoic acid => alpha-Isopropylmalate. alpha-Isopropylmalate + CoA <=> Acetyl-CoA + 3-Methyl-2-oxobutanoic acid + H2O (R01213, EC 2.3.3.13). Catalysed by 2-isopropylmalate synthase: FQB35_04220, FQB35_14955.
alpha-Isopropylmalate => (2R,3S)-3-Isopropylmalate. (2R,3S)-3-Isopropylmalate <=> alpha-Isopropylmalate (R10170, EC 4.2.1.33). Catalysed by 3-isopropylmalate/(R)-2-methylmalate dehydratase large subunit: leuC; 3-isopropylmalate/(R)-2-methylmalate dehydratase small subunit: leuD.
(2R,3S)-3-Isopropylmalate => 4-Methyl-2-oxopentanoate. (2R,3S)-3-Isopropylmalate + NAD+ <=> 4-Methyl-2-oxopentanoate + CO2 + NADH + H+ (R10052, EC 1.1.1.85). Catalysed by 3-isopropylmalate dehydrogenase: leuB.
L-Aspartate <=> Oxaloacetate. L-Aspartate + 2-Oxoglutarate <=> Oxaloacetate + L-Glutamate (R00355, EC 2.6.1.1). Catalysed by aspartate aminotransferase: FQB35_02780, FQB35_05280, FQB35_13255; aspartate aminotransferase: FQB35_00990.
L-Aspartate => L-Asparagine. ATP + L-Aspartate + Ammonia <=> AMP + Diphosphate + L-Asparagine (R00483, EC 6.3.1.1). Catalysed by aspartate--ammonia ligase: FQB35_10215.
L-Glutamate => L-Glutamine. ATP + L-Glutamate + Ammonia <=> ADP + Orthophosphate + L-Glutamine (R00253, EC 6.3.1.2). Catalysed by glutamine synthetase: FQB35_11130, glnA (FQB35_11605).
L-Glutamine => L-Glutamate. 2 L-Glutamate + NADP+ <=> L-Glutamine + 2-Oxoglutarate + NADPH + H+ (R00114, EC 1.4.1.13). Catalysed by glutamate synthase (NADPH) large chain: gltB (FQB35_10990); glutamate synthase (NADPH) small chain: FQB35_14845.
L-Threonine <=> Glycine. L-Threonine <=> Glycine + Acetaldehyde (R00751, EC 4.1.2.48). Catalysed by threonine aldolase: FQB35_04790.
Glycine <=> L-Serine. 5,10-Methylenetetrahydrofolate + Glycine + H2O <=> Tetrahydrofolate + L-Serine (R00945, EC 2.1.2.1). Catalysed by glycine hydroxymethyltransferase: FQB35_06675.
L-Serine => Pyruvate. L-Serine <=> Pyruvate + Ammonia (R00220, EC 4.3.1.17). Catalysed by L-serine dehydratase: sdaAB (FQB35_11515), sdaAA (FQB35_11520).
(S)-1-Pyrroline-5-carboxylate => L-Proline. L-Proline + NAD+ <=> (S)-1-Pyrroline-5-carboxylate + NADH + H+ (R01248, EC 1.5.1.2). Catalysed by pyrroline-5-carboxylate reductase: proC.
O-Phospho-L-serine => L-Cysteine. O-Phospho-L-serine + Hydrogen sulfide <=> L-Cysteine + Orthophosphate (R07274, EC 2.5.1.47). Catalysed by cysteine synthase: cysK, FQB35_14285.
L-Leucine <=> 4-Methyl-2-oxopentanoate. L-Leucine + 2-Oxoglutarate <=> 4-Methyl-2-oxopentanoate + L-Glutamate (R01090, EC 2.6.1.42). Catalysed by branched-chain amino acid aminotransferase: FQB35_02070, FQB35_03805.

[Modules complete in this genome]
Lysine biosynthesis, DAP aminotransferase pathway, aspartate => lysine (M00527)
Valine/isoleucine biosynthesis, pyruvate => valine / 2-oxobutanoate => isoleucine (M00019)
Cysteine biosynthesis, serine => cysteine (M00021)
Tryptophan biosynthesis, chorismate => tryptophan (M00023)
Ornithine biosynthesis, glutamate => ornithine (M00028)
Citrate cycle, first carbon oxidation, oxaloacetate => 2-oxoglutarate (M00010)
Glycolysis, core module involving three-carbon compounds (M00002)
PRPP biosynthesis, ribose-5P => PRPP (M00005)
Pentose phosphate pathway, non-oxidative phase, fructose-6P => ribose-5P (M00007)
Proline biosynthesis, glutamate => proline (M00015)
Lysine biosynthesis, succinyl-DAP pathway, aspartate => lysine (M00016)
Threonine biosynthesis, aspartate => homoserine => threonine (M00018)
Leucine biosynthesis, 2-oxoisovalerate => 2-oxoisocaproate (M00432)
Arginine biosynthesis, ornithine => arginine (M00844)
